1950268.0 (lanl/friendlyNets): Thiamine metabolism
Organism: Caryophanales bacterium UBA3789
7 reactions and 1 gene.
The model file names no subsystems; reactions are grouped by the subsystem or pathway that their identifiers have in BiGG, VMH, KEGG or MetaCyc, so a group may be only a fragment of its pathway.

- Pyruvate + H+ + Glyceraldehyde3-phosphate => CO2 + 1-deoxy-D-xylulose5-phosphate in the cytosol. 1-Deoxy-D-xylulose-5-phosphate pyruvate-lyase (carboxylating) (EC 2.2.1.7), encoded by MCI7212876.1.
- 4-Amino-5-phosphomethyl-2-methylpyrimidine + ATP + H+ => ADP + 4-Amino-2-methyl-5-diphosphomethylpyrimidine in the cytosol. ATP:4-amino-2-methyl-5-phosphomethylpyrimidine phosphotransferase (EC 2.7.4.7), no gene assigned.
- 4-Methyl-5--2-phosphoethyl-thiazole + 4-Amino-2-methyl-5-diphosphomethylpyrimidine => Thiamine phosphate + PPi in the cytosol. 2-methyl-4-amino-5-hydroxymethylpyrimidine-diphosphate:4-methyl-5-(2-phosphoethyl)-thiazole 2-methyl-4-aminopyridine-5-methenyltransferase (EC 2.5.1.3), no gene assigned.
- ATP + H+ + Thiamine phosphate => ADP + TPP in the cytosol. ATP:thiamin-phosphate phosphotransferase (EC 2.7.4.16), no gene assigned.
- H2O + Thiamin => Toxopyrimidine + 4-Methyl-5--2-hydroxyethyl-thiazole + H+ in the cytosol. Thiamin hydrolase (EC 3.5.99.2), no gene assigned.
- Toxopyrimidine => AIR in the cytosol. rxn02485, no gene assigned.
- ATP + 4-Methyl-5--2-hydroxyethyl-thiazole => ADP + H+ + 4-Methyl-5--2-phosphoethyl-thiazole in the cytosol. ATP:4-methyl-5-(2-hydroxyethyl)-thiazole 2-phosphotransferase (EC 2.7.1.50), no gene assigned.